Arginine and proline metabolism in Staphylococcus aureus PM1
Subsystem of AGORA2 Staphylococcus aureus PM1, a genome-scale metabolic model of Staphylococcus aureus PM1, version 2.01. It holds 24 reactions and 25 genes.

reaction | equation | compartment | EC | gene rule | PMID
5-deoxyadenosine nuclosidase | 5-Deoxyadenosine + Water → 5-deoxyribose + Adenine | cytosol | - | - | -
acetylornithine transaminase | N(2)-acetyl-L-ornithine + 2-Oxoglutarate ⇌ 2-acetamido-5-oxopentanoate + L-glutamate | cytosol | 2.6.1.11 | 1147034.3.800_7.peg | -
ornithine transacetylase | N(2)-acetyl-L-ornithine + L-glutamate ⇌ N-acetyl-L-glutamate(2-) + Ornithine | cytosol | 2.3.1.35 | 1147034.3.200_17.peg | -
acetylglutamate kinase | N-acetyl-L-glutamate(2-) + ATP → N-acetyl-L-gamma-glutamyl phosphate(3-) + ADP | cytosol | 2.7.2.8 | 1147034.3.801_19_1.peg | -
ornithine transaminase | 2-Oxoglutarate + Ornithine → L-Glutamate 5-semialdehyde + L-glutamate | cytosol | 2.6.1.13 | SAPM1_RS04305 | -
Adenosylmethionine Decarboxylase | S-Adenosyl-L-methionine + proton → S-Adenosylmethioninamine + Carbon dioxide | cytosol | 4.1.1.50 | - | -
allophanate hydrolase | Allophanate + Water + 3 proton → 2 Carbon dioxide + 2 Ammonium | cytosol | 3.5.1.54 | (SAPM1_RS11000 or SAPM1_RS02135) and (SAPM1_RS11005 or SAPM1_RS02140) | -
amidase | 4-Guanidinobutanamide + Water → 4-Guanidinobutanoate + Ammonium | cytosol | 3.5.1.4 | SAPM1_RS01120 | -
amidase | Water + 2-Phenylacetamide → Ammonium + phenylacetate | cytosol | 3.5.1.4 | SAPM1_RS01120 | -
amidase | Acetamide + Water → Acetate + Ammonium | cytosol | 3.5.1.4 | SAPM1_RS01120 | -
amidase | Acrylamide + Water → acrylate + Ammonium | cytosol | 3.5.1.4 | SAPM1_RS01120 | -
Arginine deiminase | L-arginine + Water → L-citrulline + Ammonium | cytosol | 3.5.3.6 | SAPM1_RS05580 | -
arginine decarboxylase | L-arginine + proton → agmatinium(2+) + Carbon dioxide | cytosol | 4.1.1.19 | SAPM1_RS13850 | -
agmatinase | agmatinium(2+) + Water → Putrescine + Urea | cytosol | 3.5.3.11 | - | -
urease | Water + 2 proton + Urea → Carbon dioxide + 2 Ammonium | cytosol | 3.5.1.5 | (SAPM1_RS08690 and SAPM1_RS08685 and SAPM1_RS08695) or (SAPM1_RS08700 and SAPM1_RS08705 and SAPM1_RS08710 and SAPM1_RS08715) | -
Carbamate kinase | ATP + Carbon dioxide + Ammonium ⇌ ADP + Carbamoyl phosphate + 2 proton | cytosol | 2.7.2.2 | SAPM1_RS05565 or SAPM1_RS07580 | -
L-Erythro-4-Hydroxyglutamate:2-Oxoglutarate Aminotransferase | 2-Oxoglutarate + erythro-4-hydroxy-L-glutamate(1-) → 4-hydroxy-2-oxoglutarate(2-) + L-glutamate | cytosol | 2.6.1.1 | SAPM1_RS01050 | -
methylthioadenosine nucleosidase | 5-Methylthioadenosine + Water → 5-Methylthio-D-ribose + Adenine | cytosol | 3.2.2.16 | SAPM1_RS05530 and SAPM1_RS05530 | -
Nitric Oxide Synthase (Intermediate Forming) | L-arginine + proton + Nicotinamide adenine dinucleotide phosphate - reduced + O2 → Water + Nicotinamide adenine dinucleotide phosphate + N-(omega)-Hydroxyarginine | cytosol | 1.14.13.39 | SAPM1_RS00935 | -
N-(omega)-Hydroxyarginine,NADPH:oxygen oxidoreductase (nitric-oxide-forming) | Nicotinamide adenine dinucleotide phosphate - reduced + 2 N-(omega)-Hydroxyarginine + 2 O2 → 2 L-citrulline + 2 Water + proton + Nicotinamide adenine dinucleotide phosphate + 2 Nitric oxide | cytosol | 1.14.13.165 | SAPM1_RS00935 | -
L-ProlineNADP+ 5-oxidoreductase | Nicotinamide adenine dinucleotide phosphate + L-proline ⇌ 1-Pyrroline-5-carboxylate + 2 proton + Nicotinamide adenine dinucleotide phosphate - reduced | cytosol | 1.5.1.2 | SAPM1_RS05055 | -
L-ProlineNAD+ 5-Oxidoreductase | Nicotinamide adenine dinucleotide + L-proline → 1-Pyrroline-5-carboxylate + 2 proton + Nicotinamide adenine dinucleotide - reduced | cytosol | 1.5.1.2, 1.5.99.8 | SAPM1_RS05055 | -
Proline Dehydrogenase | Flavin adenine dinucleotide oxidized + L-proline → 1-Pyrroline-5-carboxylate + Flavin adenine dinucleotide reduced + proton | cytosol | 1.5.-.-, 1.5.99.8 | SAPM1_RS02875 | -
Proline dehydrogenase (trans-4-Hydroxy-L-proline) | trans-4-hydroxy-L-proline + Flavin adenine dinucleotide oxidized ⇌ L-1-Pyrroline-3-hydroxy-5-carboxylate + Flavin adenine dinucleotide reduced + proton | cytosol | 1.5.99.8 | SAPM1_RS02875 | -

Genes: 1147034.3.801_19_1.peg, 1147034.3.800_7.peg, SAPM1_RS11000, SAPM1_RS02135, SAPM1_RS11005, SAPM1_RS02140, SAPM1_RS01120, SAPM1_RS05580, SAPM1_RS13850, SAPM1_RS05565, SAPM1_RS07580, SAPM1_RS01050, SAPM1_RS05530, SAPM1_RS00935, SAPM1_RS04305, 1147034.3.200_17.peg, SAPM1_RS05055, SAPM1_RS02875, SAPM1_RS08690, SAPM1_RS08685, SAPM1_RS08695, SAPM1_RS08700, SAPM1_RS08705, SAPM1_RS08710, SAPM1_RS08715